1946118.0 (lanl/friendlyNets): molybdenum cofactor biosynthesis
Organism: Blautia sp. UBA2945
5 reactions and 9 genes.
The model file names no subsystems; reactions are grouped by the subsystem or pathway that their identifiers have in BiGG, VMH, KEGG or MetaCyc, so a group may be only a fragment of its pathway.

1. ATP phosphohydrolase (molybdate-importing), EC 3.6.3.29, 3.A.1.8.-
   Molybdate [extracellular space] + H2O [cytosol] + ATP [cytosol] -> Molybdate [cytosol] + ADP [cytosol] + Phosphate [cytosol] + H+ [cytosol]
   Genes: WP_015527393.1

2. adenylyl-molybdopterin:molybdate molybdate transferase (AMP-forming), EC 2.10.1.1
   5'-O-{[({[(5aR,8R,9aR)-2-amino-4-oxo-6-sulfanyl-7-sulfido-3,5,5a,8,9a,10-hexahydro-4H-pyrano[3,2-g]pteridin-8-yl]methoxy}phosphinato)oxy]phosphinato}adenosine + H+ + Molybdate -> Mo-molybdopterin + H2O + AMP  (cytosol)
   Genes: WP_021650138.1 or WP_021650521.1 or WP_015526508.1

3. rxn45425_c0, EC 4.1.99.22
   A(H2) + S-Adenosyl-L-methionine + GTP <-> 5'-Deoxyadenosine + an oxidized electron carrier + (8S)-3',8-cyclo-7,8-dihydroguanosine 5'-triphosphate + L-Methionine + H+  (cytosol)
   Genes: WP_044962482.1 or WP_044960389.1

4. rxn45996_c0, EC 4.6.1.17
   H2O + (8S)-3',8-cyclo-7,8-dihydroguanosine 5'-triphosphate <-> 8-amino-2,12,12-trihydroxy-4,4a,5a,6,9,10,11,11a,12,12a-decahydro-[1,3,2]dioxaphosphinino[4',5':5,6]pyrano[3,2-g]pteridine 2-oxide + PPi  (cytosol)
   Genes: WP_021653088.1

5. ATP:molybdopterin adenylyltransferase, EC 2.7.7.75
   Molybdopterin + ATP <-> PPi + 5'-O-{[({[(5aR,8R,9aR)-2-amino-4-oxo-6-sulfanyl-7-sulfido-3,5,5a,8,9a,10-hexahydro-4H-pyrano[3,2-g]pteridin-8-yl]methoxy}phosphinato)oxy]phosphinato}adenosine  (cytosol)
   Genes: WP_044960387.1 or WP_227945553.1

Genes: WP_015527393.1, WP_044962482.1, WP_044960389.1, WP_021653088.1, WP_021650138.1, WP_021650521.1, WP_015526508.1, WP_044960387.1, WP_227945553.1